pyruvate fermentation to ethanol I in an organism or community that the file does not name
Subsystem of GCA_029023865.1 (dienerlab/2026_strain_course), a genome-scale metabolic model of an organism or community that the file does not name. It holds 22 reactions and 8 genes.

- Pyruvate + CoA → Acetyl-CoA + Formate in the cytosol. Acetyl-CoA:formate C-acetyltransferase (EC 2.3.1.54), encoded by CP118969_1_1862.
- NAD + CoA + Acetaldehyde ⇌ H+ + NADH + Acetyl-CoA in the cytosol. acetaldehyde:NAD+ oxidoreductase (CoA-acetylating) (EC 1.2.1.10), encoded by CP118969_1_2380.
- NAD + Ethanol ⇌ H+ + NADH + Acetaldehyde in the cytosol. Ethanol:NAD+ oxidoreductase (EC 1.1.1.1), encoded by CP118969_1_2380 or CP118969_1_583.
- NAD + Glycerol ⇌ H+ + NADH + D-Glyceraldehyde in the cytosol. Glycerol:NAD+ oxidoreductase (EC 1.1.1.1), encoded by CP118969_1_1244 or CP118969_1_2198 or CP118969_1_2380 or CP118969_1_268 or CP118969_1_339 or CP118969_1_506 or CP118969_1_583.
- NAD + CoA + Butanal ⇌ H+ + NADH + Butyryl-CoA in the cytosol. butanal:NAD+ oxidoreductase (CoA-acylating) (EC 1.2.1.10), encoded by CP118969_1_2380.
- NAD + Retinol ⇌ H+ + NADH + Retinal in the cytosol. Retinol:NAD+ oxidoreductase (EC 1.1.1.1), encoded by CP118969_1_2380 or CP118969_1_583.
- NADH + Mevaldate → NAD + Mevalonic acid in the cytosol. (R)-Mevalonate:NAD+ oxidoreductase (EC 1.1.1.1), encoded by CP118969_1_2380 or CP118969_1_583.
- H+ + NADH + Propanal ⇌ NAD + Optal in the cytosol. Propane-1,3-diol:NAD+ 1-oxidoreductase (EC 1.1.1.1), encoded by CP118969_1_2380 or CP118969_1_583.
- NAD + 2-phenylethanol ⇌ H+ + NADH + alpha-Tolualdehyde in the cytosol. Phenylethylalcohol:NAD+ oxidoreductase (EC 1.1.1.1), encoded by CP118969_1_2380 or CP118969_1_583.
- NAD + Tyrosol ⇌ H+ + NADH + 4-Hydroxyphenylacetaldehyde in the cytosol. 4-Hydroxyphenylethanol:NAD+ oxidoreductase (EC 1.1.1.1), encoded by CP118969_1_2380 or CP118969_1_583.
- NAD + 5beta-Cholestane-3alpha,7alpha,26-triol ⇌ H+ + NADH + 3alpha,7alpha-Dihydroxy-5beta-cholestan-26-al in the cytosol. rxn03282 (EC 1.1.1.1), encoded by CP118969_1_2380 or CP118969_1_583.
- NAD + 3,4-Dihydroxyphenylethyleneglycol ⇌ H+ + NADH + 3,4-Dihydroxymandelaldehyde in the cytosol. 3,4-Dihydroxyphenylethyleneglycol:NAD+ oxidoreductase (EC 1.1.1.1), encoded by CP118969_1_2380 or CP118969_1_583.
- NAD + Isoamyl alcohol ⇌ H+ + NADH + 3-Methylbutanal in the cytosol. 3-Methylbutanol:NAD(P) oxidoreductase (EC 1.1.1.1), encoded by CP118969_1_2380 or CP118969_1_583.
- NAD + 1-Naphthalenemethanol ⇌ H+ + NADH + 1-Naphthaldehyde in the cytosol. 1-hydroxymethylnaphthalene:NAD+ oxidoreductase (EC 1.1.1.1), encoded by CP118969_1_2380 or CP118969_1_583.
- NAD + (2-Naphthyl)methanol ⇌ H+ + NADH + 2-Naphthaldehyde in the cytosol. (2-naphthyl)methanol:NAD+ oxidoreductase (EC 1.1.1.1), encoded by CP118969_1_2380 or CP118969_1_583.
- CoA + 2-Oxobutyrate → Formate + Propionyl-CoA in the cytosol. propanoyl-CoA:formate C-propanoyltransferase (EC 2.3.1.54), encoded by CP118969_1_1862.
- H+ + NADH + Chloral hydrate → H2O + NAD + Trichloroethanol in the cytosol. Trichloroethanol:NAD+ oxidoreductase (EC 1.1.1.1), encoded by CP118969_1_2380 or CP118969_1_583.
- H+ + NADH + Aldophosphamide ⇌ NAD + Alcophosphamide in the cytosol. alcophosphamide:NAD+ oxidoreductase (EC 1.1.1.1), encoded by CP118969_1_2380 or CP118969_1_583.
- NAD + 2-Phenyl-1,3-propanediol monocarbamate ⇌ H+ + NADH + 3-Carbamoyl-2-phenylpropionaldehyde in the cytosol. 2-phenyl-1,3-propanediol monocarbamate:NAD+ oxidoreductase (EC 1.1.1.1), encoded by CP118969_1_2380 or CP118969_1_583.
- NAD + 4-Hydroxy-5-phenyltetrahydro-1,3-oxazin-2-one ⇌ H+ + NADH + 5-Phenyl-1,3-oxazinane-2,4-dione in the cytosol. 4-hydroxy-5-phenyltetrahydro-1,3-oxazin-2-one:NAD+ oxidoreductase (EC 1.1.1.1), encoded by CP118969_1_2380 or CP118969_1_583.
- NAD + trans-3-Chloro-2-propene-1-ol ⇌ H+ + NADH + 3-Chloroallyl aldehyde in the cytosol. trans-3-Chloro-2-propene-1-ol:NAD+ oxidoreductase (EC 1.1.1.1), encoded by CP118969_1_2380 or CP118969_1_583.
- NAD + cis-3-Chloro-2-propene-1-ol ⇌ H+ + NADH + cis-3-Chloroallyl aldehyde in the cytosol. cis-3-Chloro-2-propene-1-ol:NAD+ oxidoreductase (EC 1.1.1.1), encoded by CP118969_1_2380 or CP118969_1_583.